A KEGG organism pathway
Organism: Wolbachia endosymbiont of Drosophila simulans wNo (Prokaryotes > Bacteria > Alphaproteobacteria > Wolbachia)
Derived from the reference map by orthology, which does not show that the pathway is active here.

Reactions:
* D-Mannose 6-phosphate <=> D-Mannose 1-phosphate (R01818, EC 5.4.2.8). Catalysed by phosphomannomutase: wNo_07920.
* D-Fructose 1,6-bisphosphate => D-Fructose 6-phosphate. D-Fructose 1,6-bisphosphate + H2O <=> D-Fructose 6-phosphate + Orthophosphate (R00762, EC 3.1.3.11). Catalysed by fructose-1,6-bisphosphatase II: glpX (wNo_00500).
* D-Fructose 1,6-bisphosphate <=> D-Glyceraldehyde 3-phosphate. D-Fructose 1,6-bisphosphate <=> Glycerone phosphate + D-Glyceraldehyde 3-phosphate (R01068, EC 4.1.2.13). Catalysed by fructose-bisphosphate aldolase, class I: fba (wNo_06390).
* D-Glyceraldehyde 3-phosphate <=> Glycerone phosphate (R01015, EC 5.3.1.1). Catalysed by triosephosphate isomerase (TIM): tpiA (wNo_01970).
* D-Fructose 1-phosphate <=> Glycerone phosphate + D-Glyceraldehyde (R02568, EC 4.1.2.13). Catalysed by fructose-bisphosphate aldolase, class I: fba.

The pathway described above: Fructose and mannose metabolism - Wolbachia endosymbiont of Drosophila simulans wNo
KEGG pathway wed00051
Class: Metabolism > Carbohydrate metabolism
